# Carbon metabolism - Saccharolobus islandicus Y.G.57.14
KEGG pathway siy01200
Organism: Saccharolobus islandicus Y.G.57.14 (Prokaryotes > Archaea > Thermoproteota > Saccharolobus)
Genes are placed on KEGG's reference pathway by orthology. The organism may not use every step.
Class: Pathway map

[Hydroxypropionate-hydroxybutylate cycle (module M00375, complete in this genome)]
Step 1: Acetyl-CoA => Malonyl-CoA. ATP + Acetyl-CoA + HCO3- <=> ADP + Orthophosphate + Malonyl-CoA (R00742, EC 6.4.1.2). Catalysed by acetyl-CoA/propionyl-CoA carboxylase: YG5714_0257; acetyl-CoA/propionyl-CoA carboxylase: YG5714_0255; biotin carboxyl carrier protein: YG5714_0256.
Step 2: Malonyl-CoA => 3-Oxopropanoate. 3-Oxopropanoate + CoA + NADP+ <=> Malonyl-CoA + NADPH + H+ (R00740, EC 1.2.1.75). Catalysed by malonyl-CoA/succinyl-CoA reductase (NADPH): YG5714_2976.
Step 3: 3-Oxopropanoate => 3-Hydroxypropanoate. 3-Hydroxypropanoate + NADP+ <=> 3-Oxopropanoate + NADPH + H+ (R09289, EC 1.1.1.298). Catalysed by 3-hydroxypropionate dehydrogenase (NADP+): YG5714_1494.
Step 4: 3-Hydroxypropanoate => 3-Hydroxypropionyl-CoA. 3-Hydroxypropionyl-CoA + Diphosphate + AMP <=> 3-Hydroxypropanoate + CoA + ATP (R09286, EC 6.2.1.36). Catalysed by 3-hydroxypropionyl-coenzyme A synthetase: YG5714_2284.
Step 5: 3-Hydroxypropionyl-CoA => Propenoyl-CoA. 3-Hydroxypropionyl-CoA <=> Propenoyl-CoA + H2O (R03045, EC 4.2.1.116). Catalysed by 3-hydroxypropionyl-coenzyme A dehydratase: YG5714_1486.
Step 6: Propenoyl-CoA => Propanoyl-CoA. Propanoyl-CoA + NADP+ <=> Propenoyl-CoA + NADPH + H+ (R00919, EC 1.3.1.84). Catalysed by acryloyl-coenzyme A reductase: YG5714_0289, YG5714_1372.
Step 7: Propanoyl-CoA => (S)-Methylmalonyl-CoA. ATP + Propanoyl-CoA + HCO3- <=> ADP + Orthophosphate + (S)-Methylmalonyl-CoA (R01859, EC 6.4.1.3). Catalysed by acetyl-CoA/propionyl-CoA carboxylase: YG5714_0257; acetyl-CoA/propionyl-CoA carboxylase: YG5714_0255; biotin carboxyl carrier protein: YG5714_0256.
Step 8: (S)-Methylmalonyl-CoA => (R)-Methylmalonyl-CoA. (R)-Methylmalonyl-CoA <=> (S)-Methylmalonyl-CoA (R02765, EC 5.1.99.1). Catalysed by methylmalonyl-CoA/ethylmalonyl-CoA epimerase: YG5714_0220.
Step 9: (R)-Methylmalonyl-CoA <=> Succinyl-CoA (R00833, EC 5.4.99.2). Catalysed by methylmalonyl-CoA mutase, N-terminal domain: YG5714_0219; methylmalonyl-CoA mutase, C-terminal domain: YG5714_0078.
Step 10: Succinyl-CoA => Succinate semialdehyde. Succinyl-CoA + NADPH + H+ <=> Succinate semialdehyde + NADP+ + CoA (R09280, EC 1.2.1.76). Catalysed by malonyl-CoA/succinyl-CoA reductase (NADPH): YG5714_2976; succinyl-CoA reductase: YG5714_1027.
Step 11: Succinate semialdehyde <=> 4-Hydroxybutanoic acid. 4-Hydroxybutanoic acid + NADP+ <=> Succinate semialdehyde + H+ + NADPH (R09281, EC 1.1.1.-). Catalysed by succinate semialdehyde reductase (NADPH): YG5714_1723.
Step 12: 4-Hydroxybutanoic acid => 4-Hydroxybutyryl-CoA. 4-Hydroxybutanoic acid + ATP + CoA <=> 4-Hydroxybutyryl-CoA + AMP + Diphosphate (R09279, EC 6.2.1.40). Catalysed by 4-hydroxybutyrate---CoA ligase (AMP-forming): YG5714_0492.
Step 13: 4-Hydroxybutyryl-CoA <=> Crotonoyl-CoA. 4-Hydroxybutyryl-CoA <=> Crotonoyl-CoA + H2O (R10782, EC 4.2.1.120). Catalysed by 4-hydroxybutyryl-CoA dehydratase / vinylacetyl-CoA-Delta-isomerase: YG5714_0299, YG5714_2751.
Step 14: Crotonoyl-CoA <=> (S)-3-Hydroxybutanoyl-CoA. (S)-3-Hydroxybutanoyl-CoA <=> Crotonoyl-CoA + H2O (R03026, EC 4.2.1.17). Catalysed by enoyl-CoA hydratase / 3-hydroxyacyl-CoA dehydrogenase: YG5714_0307, YG5714_0806, YG5714_2501, YG5714_2588.
Step 15: (S)-3-Hydroxybutanoyl-CoA <=> Acetoacetyl-CoA. (S)-3-Hydroxybutanoyl-CoA + NAD+ <=> Acetoacetyl-CoA + NADH + H+ (R01975, EC 1.1.1.35). Catalysed by enoyl-CoA hydratase / 3-hydroxyacyl-CoA dehydrogenase: YG5714_0307, YG5714_0806, YG5714_2501, YG5714_2588.
Step 16: Acetoacetyl-CoA <=> Acetyl-CoA. 2 Acetyl-CoA <=> CoA + Acetoacetyl-CoA (R00238, EC 2.3.1.9). Catalysed by acetyl-CoA C-acetyltransferase: YG5714_0177, YG5714_0817, YG5714_1016, YG5714_1017, YG5714_1590, YG5714_2586, YG5714_2791, YG5714_2863.

[Citrate cycle (TCA cycle, Krebs cycle) (module M00009, complete in this genome)]
Step 1: Acetyl-CoA + Oxaloacetate <=> Citrate. Citrate + CoA <=> Acetyl-CoA + H2O + Oxaloacetate (R00351, EC 2.3.3.1). Catalysed by citrate synthase: YG5714_2901.
Step 2: Citrate => Isocitrate. Citrate <=> cis-Aconitate + H2O (R01325, EC 4.2.1.3). Catalysed by aconitate hydratase: YG5714_1127. Then: Isocitrate <=> cis-Aconitate + H2O (R01900, EC 4.2.1.3). Catalysed by aconitate hydratase: YG5714_1127. Alternatively: Citrate <=> Isocitrate (R01324, EC 4.2.1.3). Catalysed by aconitate hydratase: YG5714_1127.
Step 3: Isocitrate => 2-Oxoglutarate. Isocitrate + NADP+ <=> Oxalosuccinate + NADPH + H+ (R01899, EC 1.1.1.42). Catalysed by isocitrate dehydrogenase: YG5714_2980. Then: Oxalosuccinate <=> 2-Oxoglutarate + CO2 (R00268, EC 1.1.1.42). Catalysed by isocitrate dehydrogenase: YG5714_2980. Alternatively: Isocitrate + NADP+ <=> 2-Oxoglutarate + CO2 + NADPH + H+ (R00267, EC 1.1.1.42). Catalysed by isocitrate dehydrogenase: YG5714_2980.
Step 4: 2-Oxoglutarate + Enzyme N6-(lipoyl)lysine => [Dihydrolipoyllysine-residue succinyltransferase] S-succinyldihydrolipoyllysine. Reaction R00621 then R03316 or R01700. No gene is listed for this step.
Step 5: [Dihydrolipoyllysine-residue succinyltransferase] S-succinyldihydrolipoyllysine => Succinyl-CoA + Enzyme N6-(dihydrolipoyl)lysine. Reaction R02570. No gene is listed for this step.
Step 6: Enzyme N6-(dihydrolipoyl)lysine => Enzyme N6-(lipoyl)lysine. Enzyme N6-(dihydrolipoyl)lysine + NAD+ <=> Enzyme N6-(lipoyl)lysine + NADH + H+ (R07618, EC 1.8.1.4). Catalysed by dihydrolipoyl dehydrogenase: YG5714_0803, YG5714_1101, YG5714_2924.
  Alternative to steps 4-5: 2-Oxoglutarate <=> Succinyl-CoA. 2 Reduced ferredoxin + Succinyl-CoA + CO2 + 2 H+ <=> 2 Oxidized ferredoxin + 2-Oxoglutarate + CoA (R01197, EC 1.2.7.11, 1.2.7.3). Catalysed by 2-oxoglutarate/2-oxoacid ferredoxin oxidoreductase subunit alpha: YG5714_2645; 2-oxoglutarate/2-oxoacid ferredoxin oxidoreductase subunit beta: YG5714_2644.
Step 7: Succinyl-CoA <=> Succinate. ATP + Succinate + CoA <=> ADP + Orthophosphate + Succinyl-CoA (R00405, EC 6.2.1.5). Catalysed by succinyl-CoA synthetase alpha subunit: YG5714_0277; succinyl-CoA synthetase beta subunit: YG5714_0278.
Step 8: Succinate <=> Fumarate. Quinone + Succinate <=> Hydroquinone + Fumarate (R02164, EC 1.3.5.1). Catalysed by succinate dehydrogenase flavoprotein subunit: YG5714_0159; succinate dehydrogenase iron-sulfur subunit: YG5714_0160; succinate dehydrogenase cytochrome b subunit: YG5714_0161; succinate dehydrogenase subunit D: YG5714_0162.
Step 9: Fumarate <=> (S)-Malate. (S)-Malate <=> Fumarate + H2O (R01082, EC 4.2.1.2). Catalysed by fumarate hydratase, class II: YG5714_1142.
Step 10: (S)-Malate <=> Oxaloacetate. (S)-Malate + NAD+ <=> Oxaloacetate + NADH + H+ (R00342, EC 1.1.1.37). Catalysed by malate dehydrogenase: YG5714_2905.

[Glycolysis, core module involving three-carbon compounds (module M00002, complete in this genome)]
Step 1: Glycerone phosphate <=> D-Glyceraldehyde 3-phosphate. D-Glyceraldehyde 3-phosphate <=> Glycerone phosphate (R01015, EC 5.3.1.1). Catalysed by triosephosphate isomerase (TIM): YG5714_2898.
Step 2: D-Glyceraldehyde 3-phosphate <=> 3-Phospho-D-glyceroyl phosphate. D-Glyceraldehyde 3-phosphate + Orthophosphate + NAD+ <=> 3-Phospho-D-glyceroyl phosphate + NADH + H+ (R01061, EC 1.2.1.59). Catalysed by glyceraldehyde-3-phosphate dehydrogenase (NAD(P)+) (phosphorylating): YG5714_1585. Alternatively: D-Glyceraldehyde 3-phosphate + Orthophosphate + NADP+ <=> 3-Phospho-D-glyceroyl phosphate + NADPH + H+ (R01063, EC 1.2.1.59). Catalysed by glyceraldehyde-3-phosphate dehydrogenase (NAD(P)+) (phosphorylating): YG5714_1585.
Step 3: 3-Phospho-D-glyceroyl phosphate <=> 3-Phospho-D-glycerate. ATP + 3-Phospho-D-glycerate <=> ADP + 3-Phospho-D-glyceroyl phosphate (R01512, EC 2.7.2.3). Catalysed by phosphoglycerate kinase: YG5714_1584.
Step 4: 3-Phospho-D-glycerate <=> 2-Phospho-D-glycerate. 2-Phospho-D-glycerate <=> 3-Phospho-D-glycerate (R01518, EC 5.4.2.11, 5.4.2.12). Catalysed by 2,3-bisphosphoglycerate-dependent phosphoglycerate mutase: YG5714_0053; 2,3-bisphosphoglycerate-independent phosphoglycerate mutase: YG5714_1803.
Step 5: 2-Phospho-D-glycerate <=> Phosphoenolpyruvate. 2-Phospho-D-glycerate <=> Phosphoenolpyruvate + H2O (R00658, EC 4.2.1.11). Catalysed by enolase 1/2/3: YG5714_1302.
Step 6: Phosphoenolpyruvate => Pyruvate. ATP + Pyruvate <=> ADP + Phosphoenolpyruvate (R00200, EC 2.7.1.40). Catalysed by pyruvate kinase: YG5714_1227.

[Semi-phosphorylative Entner-Doudoroff pathway, gluconate/galactonate => glycerate-3P (module M00633, complete in this genome)]
Step 1: D-Gluconic acid => 2-Dehydro-3-deoxy-D-gluconate. D-Gluconic acid <=> 2-Dehydro-3-deoxy-D-gluconate + H2O (R01538, EC 4.2.1.140). Catalysed by gluconate/galactonate dehydratase: YG5714_2288, YG5714_2823.
Step 2: 2-Dehydro-3-deoxy-D-gluconate => 2-Dehydro-3-deoxy-6-phospho-D-gluconate. ATP + 2-Dehydro-3-deoxy-D-gluconate <=> ADP + 2-Dehydro-3-deoxy-6-phospho-D-gluconate (R01541, EC 2.7.1.178). Catalysed by 2-dehydro-3-deoxyglucono/galactono-kinase: YG5714_2290.
Step 3: 2-Dehydro-3-deoxy-6-phospho-D-gluconate <=> D-Glyceraldehyde 3-phosphate + Pyruvate (R05605, EC 4.1.2.55). Catalysed by 2-dehydro-3-deoxy-phosphogluconate/2-dehydro-3-deoxy-6-phosphogalactonate aldolase: YG5714_2289.
Step 4: New starting compound: D-Galactonate => 2-Dehydro-3-deoxy-D-galactonate. D-Galactonate <=> 2-Dehydro-3-deoxy-D-galactonate + H2O (R03033, EC 4.2.1.140). Catalysed by gluconate/galactonate dehydratase: YG5714_2288, YG5714_2823.
Step 5: 2-Dehydro-3-deoxy-D-galactonate => 2-Dehydro-3-deoxy-6-phospho-D-galactonate. ATP + 2-Dehydro-3-deoxy-D-galactonate <=> ADP + 2-Dehydro-3-deoxy-6-phospho-D-galactonate (R03387, EC 2.7.1.178). Catalysed by 2-dehydro-3-deoxyglucono/galactono-kinase: YG5714_2290.
Step 6: 2-Dehydro-3-deoxy-6-phospho-D-galactonate => D-Glyceraldehyde 3-phosphate. 2-Dehydro-3-deoxy-6-phospho-D-galactonate <=> Pyruvate + D-Glyceraldehyde 3-phosphate (R01064, EC 4.1.2.55). Catalysed by 2-dehydro-3-deoxy-phosphogluconate/2-dehydro-3-deoxy-6-phosphogalactonate aldolase: YG5714_2289.
Step 7: D-Glyceraldehyde 3-phosphate => 3-Phospho-D-glycerate. D-Glyceraldehyde 3-phosphate + NADP+ + H2O <=> 3-Phospho-D-glycerate + NADPH + H+ (R01058, EC 1.2.1.90). Catalysed by glyceraldehyde-3-phosphate dehydrogenase [NAD(P)+]: YG5714_2291. Alternatively: D-Glyceraldehyde 3-phosphate + NAD+ + H2O <=> 3-Phospho-D-glycerate + NADH + H+ (R10860, EC 1.2.1.90). Catalysed by glyceraldehyde-3-phosphate dehydrogenase [NAD(P)+]: YG5714_2291.

[Glyoxylate cycle (module M00012, complete in this genome)]
Step 1: Acetyl-CoA + Oxaloacetate <=> Citrate. Reaction R00351 (YG5714_2901), as in step 1 of module M00009.
Step 2: Citrate => cis-Aconitate. Reaction R01325 (YG5714_1127), as in step 2 of module M00009.
Step 3: cis-Aconitate => Isocitrate. Reaction R01900 (YG5714_1127), as in step 2 of module M00009.
Step 4: Isocitrate => Glyoxylate. Isocitrate <=> Succinate + Glyoxylate (R00479, EC 4.1.3.1). Catalysed by isocitrate/methylisocitrate lyase: YG5714_0575.
Step 5: Acetyl-CoA + Glyoxylate <=> (S)-Malate. (S)-Malate + CoA <=> Acetyl-CoA + H2O + Glyoxylate (R00472, EC 2.3.3.9). Catalysed by malate synthase: YG5714_0576.
Step 6: (S)-Malate <=> Oxaloacetate. Reaction R00342 (YG5714_2905), as in step 10 of module M00009.

[Glycine cleavage system (module M00621, complete in this genome)]
Step 1: Glycine + Lipoylprotein <=> [Protein]-S8-aminomethyldihydrolipoyllysine + CO2 (R03425, EC 1.4.4.2). Catalysed by glycine cleavage system P protein (glycine dehydrogenase) subunit 1: YG5714_1297; glycine cleavage system P protein (glycine dehydrogenase) subunit 2: YG5714_1298.
Step 2: [Protein]-S8-aminomethyldihydrolipoyllysine + Tetrahydrofolate <=> Dihydrolipoylprotein + 5,10-Methylenetetrahydrofolate + Ammonia (R04125, EC 2.1.2.10). Catalysed by glycine cleavage system T protein (aminomethyltransferase): YG5714_1296.
Step 3: Dihydrolipoylprotein => Lipoylprotein. Dihydrolipoylprotein + NAD+ <=> Lipoylprotein + NADH + H+ (R03815, EC 1.8.1.4). Catalysed by dihydrolipoyl dehydrogenase: YG5714_0803, YG5714_1101, YG5714_2924.
Step 4: From the substrate of step 2: Glycine + Tetrahydrofolate => Ammonia + 5,10-Methylenetetrahydrofolate. Glycine + Tetrahydrofolate + NAD+ <=> 5,10-Methylenetetrahydrofolate + Ammonia + CO2 + NADH + H+ (R01221, EC 1.4.1.27). Catalysed by glycine cleavage system P protein (glycine dehydrogenase) subunit 1: YG5714_1297; glycine cleavage system P protein (glycine dehydrogenase) subunit 2: YG5714_1298; dihydrolipoyl dehydrogenase: YG5714_0803, YG5714_1101, YG5714_2924; glycine cleavage system T protein (aminomethyltransferase): YG5714_1296; glycine cleavage system H protein: YG5714_1118, YG5714_1154, YG5714_1295.

[Non-phosphorylative Entner-Doudoroff pathway, gluconate/galactonate => glycerate (module M00309, complete in this genome)]
Step 1: D-Gluconic acid => 2-Dehydro-3-deoxy-D-gluconate. Reaction R01538 (YG5714_2288, YG5714_2823), as in step 1 of module M00633.
Step 2: 2-Dehydro-3-deoxy-D-gluconate <=> D-Glyceraldehyde + Pyruvate (R08570, EC 4.1.2.55). Catalysed by 2-dehydro-3-deoxy-phosphogluconate/2-dehydro-3-deoxy-6-phosphogalactonate aldolase: YG5714_2289.
Step 3: New starting compound: D-Galactonate => 2-Dehydro-3-deoxy-D-galactonate. Reaction R03033 (YG5714_2288, YG5714_2823), as in step 4 of module M00633.
Step 4: 2-Dehydro-3-deoxy-D-galactonate => D-Glyceraldehyde + Pyruvate. 2-Dehydro-3-deoxy-D-galactonate <=> Pyruvate + D-Glyceraldehyde (R10616, EC 4.1.2.55). Catalysed by 2-dehydro-3-deoxy-phosphogluconate/2-dehydro-3-deoxy-6-phosphogalactonate aldolase: YG5714_2289.
Step 5: D-Glyceraldehyde => D-Glycerate. D-Glyceraldehyde + H2O + Acceptor <=> D-Glycerate + Reduced acceptor (R10324, EC 1.2.99.8). Catalysed by glyceraldehyde dehydrogenase large subunit: YG5714_2849; glyceraldehyde dehydrogenase medium subunit: YG5714_2851; glyceraldehyde dehydrogenase small subunit: YG5714_2850.

[Pentose phosphate pathway, archaea, fructose-6P => ribose-5P (module M00580, complete in this genome)]
Step 1: D-Fructose 6-phosphate <=> D-arabino-Hex-3-ulose 6-phosphate. D-arabino-Hex-3-ulose 6-phosphate <=> D-Fructose 6-phosphate (R05339, EC 5.3.1.27). Catalysed by 6-phospho-3-hexuloisomerase: YG5714_2110.
Step 2: D-arabino-Hex-3-ulose 6-phosphate <=> D-Ribulose 5-phosphate. D-Ribulose 5-phosphate + Formaldehyde <=> D-arabino-Hex-3-ulose 6-phosphate (R05338, EC 4.1.2.43). Catalysed by 3-hexulose-6-phosphate synthase: YG5714_2053.
Step 3: D-Ribulose 5-phosphate <=> D-Ribose 5-phosphate. D-Ribose 5-phosphate <=> D-Ribulose 5-phosphate (R01056, EC 5.3.1.6). Catalysed by ribose 5-phosphate isomerase A: YG5714_1229.

[Dicarboxylate-hydroxybutyrate cycle (module M00374, partly present)]
Step 1: Acetyl-CoA <=> Pyruvate. 2 Reduced ferredoxin + Acetyl-CoA + CO2 + 2 H+ <=> 2 Oxidized ferredoxin + Pyruvate + CoA (R01196, EC 1.2.7.1, 1.2.7.11). Catalysed by pyruvate ferredoxin oxidoreductase alpha subunit: YG5714_0361, YG5714_2730; pyruvate ferredoxin oxidoreductase beta subunit: YG5714_0362, YG5714_0373, YG5714_2731; pyruvate ferredoxin oxidoreductase delta subunit: YG5714_0360, YG5714_0375, YG5714_2729; pyruvate ferredoxin oxidoreductase gamma subunit: YG5714_0376, YG5714_2728; 2-oxoglutarate/2-oxoacid ferredoxin oxidoreductase subunit alpha: YG5714_2645; 2-oxoglutarate/2-oxoacid ferredoxin oxidoreductase subunit beta: YG5714_2644.
Step 2: Pyruvate => Phosphoenolpyruvate. ATP + Pyruvate + H2O <=> AMP + Phosphoenolpyruvate + Orthophosphate (R00199, EC 2.7.9.2). Catalysed by pyruvate, water dikinase: YG5714_1330.
Step 3: Phosphoenolpyruvate => Oxaloacetate. Orthophosphate + Oxaloacetate <=> H2O + Phosphoenolpyruvate + CO2 (R00345, EC 4.1.1.31). Catalysed by phosphoenolpyruvate carboxylase: YG5714_0069.
Step 4: Oxaloacetate <=> (S)-Malate. Reaction R00342 (YG5714_2905), as in step 10 of module M00009.
Step 5: (S)-Malate <=> Fumarate. Reaction R01082 (YG5714_1142), as in step 9 of module M00009.
Step 6: Fumarate <=> Succinate. Reaction R02164 (YG5714_0159, YG5714_0160, YG5714_0161, YG5714_0162), as in step 8 of module M00009.
Step 7: Succinate <=> Succinyl-CoA. Reaction R00405 (YG5714_0277, YG5714_0278), as in step 7 of module M00009.
Step 8: Succinyl-CoA => Succinate semialdehyde. Reaction R09280 (YG5714_2976, YG5714_1027), as in step 10 of module M00375.
Step 9: Succinate semialdehyde <=> 4-Hydroxybutanoic acid. Reaction R09281 (YG5714_1723), as in step 11 of module M00375.
Step 10: 4-Hydroxybutanoic acid => 4-Hydroxybutyryl-CoA. Reaction R09279 (YG5714_0492), as in step 12 of module M00375.
Step 11: 4-Hydroxybutyryl-CoA <=> Crotonoyl-CoA. Reaction R10782 (YG5714_0299, YG5714_2751), as in step 13 of module M00375.
Step 12: Crotonoyl-CoA <=> (S)-3-Hydroxybutanoyl-CoA. Reaction R03026 (YG5714_0307, YG5714_0806, YG5714_2501, YG5714_2588), as in step 14 of module M00375.
Step 13: (S)-3-Hydroxybutanoyl-CoA <=> Acetoacetyl-CoA. Reaction R01975 (YG5714_0307, YG5714_0806, YG5714_2501, YG5714_2588), as in step 15 of module M00375.
Step 14: Acetoacetyl-CoA <=> Acetyl-CoA. Reaction R00238 (YG5714_0177, YG5714_0817, YG5714_1016, YG5714_1017, YG5714_1590, YG5714_2586, YG5714_2791, YG5714_2863), as in step 16 of module M00375.

[Glycolysis (Embden-Meyerhof pathway), glucose => pyruvate (module M00001, partly present)]
Step 1: alpha-D-Glucose => alpha-D-Glucose 6-phosphate. Reaction R01786 or R02189 or R09085. No gene is listed for this step.
Step 2: alpha-D-Glucose 6-phosphate <=> D-Fructose 6-phosphate (R13199, EC 5.3.1.9). Catalysed by glucose/mannose-6-phosphate isomerase: YG5714_0094.
Step 3: D-Fructose 6-phosphate => D-Fructose 1,6-bisphosphate. Reaction R00756 or R05805. No gene is listed for this step.
Step 4: D-Fructose 1,6-bisphosphate <=> Glycerone phosphate + D-Glyceraldehyde 3-phosphate (R01068, EC 4.1.2.13). Catalysed by fructose 1,6-bisphosphate aldolase/phosphatase: YG5714_1931; fructose-bisphosphate aldolase, class I: YG5714_2265.
Step 5: Glycerone phosphate <=> D-Glyceraldehyde 3-phosphate. Reaction R01015 (YG5714_2898), as in step 1 of module M00002.
Step 6: D-Glyceraldehyde 3-phosphate <=> 3-Phospho-D-glyceroyl phosphate. Reaction R01061 (YG5714_1585), as in step 2 of module M00002. Alternatively: Reaction R01063 (YG5714_1585), as in step 2 of module M00002.
Step 7: 3-Phospho-D-glyceroyl phosphate <=> 3-Phospho-D-glycerate. Reaction R01512 (YG5714_1584), as in step 3 of module M00002.
Step 8: 3-Phospho-D-glycerate <=> 2-Phospho-D-glycerate. Reaction R01518 (YG5714_0053, YG5714_1803), as in step 4 of module M00002.
Step 9: 2-Phospho-D-glycerate <=> Phosphoenolpyruvate. Reaction R00658 (YG5714_1302), as in step 5 of module M00002.
Step 10: Phosphoenolpyruvate => Pyruvate. Reaction R00200 (YG5714_1227), as in step 6 of module M00002.

[Formaldehyde assimilation, serine pathway (module M00346, partly present)]
Step 1: Glycine => L-Serine. 5,10-Methylenetetrahydrofolate + Glycine + H2O <=> Tetrahydrofolate + L-Serine (R00945, EC 2.1.2.1). Catalysed by glycine hydroxymethyltransferase: YG5714_1587.
Step 2: L-Serine => Hydroxypyruvate. Reaction R00588. No gene is listed for this step.
Step 3: Hydroxypyruvate => D-Glycerate. Reaction R01388. No gene is listed for this step.
Step 4: D-Glycerate => 2-Phospho-D-glycerate. D-Glycerate + ATP <=> 2-Phospho-D-glycerate + ADP (R08572, EC 2.7.1.165). Catalysed by glycerate 2-kinase: YG5714_1475.
Step 5: 2-Phospho-D-glycerate <=> Phosphoenolpyruvate. Reaction R00658 (YG5714_1302), as in step 5 of module M00002.
Step 6: Phosphoenolpyruvate => Oxaloacetate. Reaction R00345 (YG5714_0069), as in step 3 of module M00374.
Step 7: Oxaloacetate <=> (S)-Malate. Reaction R00342 (YG5714_2905), as in step 10 of module M00009.
Step 8: (S)-Malate => L-Malyl-CoA. Reaction R01256. No gene is listed for this step.
Step 9: L-Malyl-CoA <=> Glyoxylate. Reaction R00473. No gene is listed for this step.
Step 10: Glyoxylate => Glycine. Reaction R00588. No gene is listed for this step.

[Methylcitrate cycle (module M00982, partly present)]
Step 1: Oxaloacetate + Propanoyl-CoA <=> 2-Methylcitrate. Reaction R00931. No gene is listed for this step.
Step 2: 2-Methylcitrate => 2-Methyl-trans-aconitate. Reaction R11263. No gene is listed for this step.
Step 3: 2-Methyl-trans-aconitate => (Z)-But-2-ene-1,2,3-tricarboxylate. Reaction R11264. No gene is listed for this step.
  Alternative to steps 2-3: 2-Methylcitrate => (Z)-But-2-ene-1,2,3-tricarboxylate. 2-Methylcitrate <=> (Z)-But-2-ene-1,2,3-tricarboxylate + H2O (R04424, EC 4.2.1.79). Catalysed by 2-methylcitrate dehydratase: YG5714_2904.
Step 4: (Z)-But-2-ene-1,2,3-tricarboxylate <=> (2S,3R)-3-Hydroxybutane-1,2,3-tricarboxylate. (2S,3R)-3-Hydroxybutane-1,2,3-tricarboxylate <=> (Z)-But-2-ene-1,2,3-tricarboxylate + H2O (R04425, EC 4.2.1.99). Catalysed by aconitate hydratase A / 2-methylisocitrate dehydratase: YG5714_1127.
Step 5: (2S,3R)-3-Hydroxybutane-1,2,3-tricarboxylate <=> Succinate. (2S,3R)-3-Hydroxybutane-1,2,3-tricarboxylate <=> Pyruvate + Succinate (R00409, EC 4.1.3.30). Catalysed by isocitrate/methylisocitrate lyase: YG5714_0575; methylisocitrate lyase: YG5714_2903.
Step 6: Succinate <=> Fumarate. Reaction R02164 (YG5714_0159, YG5714_0160, YG5714_0161, YG5714_0162), as in step 8 of module M00009.
Step 7: Fumarate <=> (S)-Malate. Reaction R01082 (YG5714_1142), as in step 9 of module M00009.
Step 8: (S)-Malate <=> Oxaloacetate. Reaction R00342 (YG5714_2905), as in step 10 of module M00009.

[Pentose phosphate pathway, non-oxidative phase, fructose-6P => ribose-5P (module M00007, partly present)]
Step 1: D-Fructose 6-phosphate + D-Glyceraldehyde 3-phosphate <=> D-Erythrose 4-phosphate + D-Xylulose 5-phosphate (R01067, EC 2.2.1.1). Catalysed by transketolase: YG5714_1917, YG5714_1918.
Step 2: D-Erythrose 4-phosphate + D-Fructose 6-phosphate <=> Sedoheptulose 7-phosphate + D-Glyceraldehyde 3-phosphate. Reaction R08575. No gene is listed for this step.
Step 3: Sedoheptulose 7-phosphate + D-Glyceraldehyde 3-phosphate <=> D-Ribose 5-phosphate + D-Xylulose 5-phosphate (R01641, EC 2.2.1.1). Catalysed by transketolase: YG5714_1917, YG5714_1918.
Step 4: D-Xylulose 5-phosphate <=> D-Ribulose 5-phosphate. Reaction R01529. No gene is listed for this step.
Step 5: D-Ribulose 5-phosphate <=> D-Ribose 5-phosphate. Reaction R01056 (YG5714_1229), as in step 3 of module M00580.

[Further reactions]
  (R)-3-Hydroxybutanoyl-CoA <=> Crotonoyl-CoA. (R)-3-Hydroxybutanoyl-CoA <=> Crotonoyl-CoA + H2O (R03027, EC 4.2.1.55). Catalysed by 3-hydroxybutyryl-CoA dehydratase: YG5714_0819, YG5714_1067.
  (2S)-Ethylmalonyl-CoA <=> (2R)-Ethylmalonyl-CoA (R09979, EC 5.1.99.1). Catalysed by methylmalonyl-CoA/ethylmalonyl-CoA epimerase: YG5714_0220.
  D-Fructose 1,6-bisphosphate => D-Fructose 6-phosphate. D-Fructose 1,6-bisphosphate + H2O <=> D-Fructose 6-phosphate + Orthophosphate (R00762, EC 3.1.3.11). Catalysed by fructose 1,6-bisphosphate aldolase/phosphatase: YG5714_1931.
  D-Erythrose 4-phosphate + Glycerone phosphate => Sedoheptulose 1,7-bisphosphate. Sedoheptulose 1,7-bisphosphate <=> Glycerone phosphate + D-Erythrose 4-phosphate (R01829, EC 4.1.2.13). Catalysed by fructose-bisphosphate aldolase, class I: YG5714_2265.
  (S)-Malate <=> Pyruvate. (S)-Malate + NAD+ <=> Pyruvate + CO2 + NADH + H+ (R00214, EC 1.1.1.38). Catalysed by malate dehydrogenase (oxaloacetate-decarboxylating): YG5714_2590.
  Coenzyme M 7-mercaptoheptanoylthreonine-phosphate heterodisulfide => Coenzyme B + Coenzyme M. Coenzyme B + Coenzyme M + 2 Oxidized ferredoxin <=> Coenzyme M 7-mercaptoheptanoylthreonine-phosphate heterodisulfide + 2 Reduced ferredoxin + 2 H+ (R11931, EC 1.8.7.3). Catalysed by heterodisulfide reductase subunit A2: YG5714_1095; heterodisulfide reductase subunit B2: YG5714_1092, YG5714_1096; heterodisulfide reductase subunit C2: YG5714_1093, YG5714_1097.
  Coenzyme M 7-mercaptoheptanoylthreonine-phosphate heterodisulfide => Coenzyme B + Coenzyme M. Coenzyme B + Coenzyme M + 2 Coenzyme F420 + 2 Reduced ferredoxin + 2 H+ <=> Coenzyme M 7-mercaptoheptanoylthreonine-phosphate heterodisulfide + 2 Reduced coenzyme F420 + 2 Oxidized ferredoxin (R11928, EC 1.8.98.4). Catalysed by heterodisulfide reductase subunit A2: YG5714_1095; heterodisulfide reductase subunit B2: YG5714_1092, YG5714_1096; heterodisulfide reductase subunit C2: YG5714_1093, YG5714_1097.
  Coenzyme M 7-mercaptoheptanoylthreonine-phosphate heterodisulfide => Coenzyme B + Coenzyme M. Coenzyme B + Coenzyme M + 2 Reduced ferredoxin + 2 H+ <=> Coenzyme M 7-mercaptoheptanoylthreonine-phosphate heterodisulfide + 2 Oxidized ferredoxin + 2 Hydrogen (R11943, EC 1.8.98.5). Catalysed by heterodisulfide reductase subunit A2: YG5714_1095; heterodisulfide reductase subunit B2: YG5714_1092, YG5714_1096; heterodisulfide reductase subunit C2: YG5714_1093, YG5714_1097.
  Coenzyme M 7-mercaptoheptanoylthreonine-phosphate heterodisulfide => Coenzyme B + Coenzyme M. Coenzyme B + Coenzyme M + 2 Reduced ferredoxin + 2 CO2 + 2 H+ <=> Coenzyme M 7-mercaptoheptanoylthreonine-phosphate heterodisulfide + 2 Oxidized ferredoxin + 2 Formate (R11944, EC 1.8.98.6). Catalysed by heterodisulfide reductase subunit A2: YG5714_1095; heterodisulfide reductase subunit B2: YG5714_1092, YG5714_1096; heterodisulfide reductase subunit C2: YG5714_1093, YG5714_1097.
  Acetate => Acetyl-CoA. ATP + Acetate + CoA <=> AMP + Diphosphate + Acetyl-CoA (R00235, EC 6.2.1.1). Catalysed by acetyl-CoA synthetase: YG5714_0033, YG5714_0584, YG5714_0595, YG5714_0775, YG5714_0827, YG5714_0831, YG5714_0994, YG5714_1014, YG5714_2596.
  3-Phospho-D-glycerate => 3-Phosphonooxypyruvate. 3-Phospho-D-glycerate + NAD+ <=> 3-Phosphonooxypyruvate + NADH + H+ (R01513, EC 1.1.1.95). Catalysed by D-3-phosphoglycerate dehydrogenase / 2-oxoglutarate reductase: YG5714_1310.
  D-Ribose 5-phosphate <=> 5-Phospho-alpha-D-ribose 1-diphosphate. ATP + D-Ribose 5-phosphate <=> AMP + 5-Phospho-alpha-D-ribose 1-diphosphate (R01049, EC 2.7.6.1). Catalysed by ribose-phosphate pyrophosphokinase: YG5714_1172.
  2-Oxoglutarate <=> L-Glutamate. L-Glutamate + NADP+ + H2O <=> 2-Oxoglutarate + Ammonia + NADPH + H+ (R00248, EC 1.4.1.3). Catalysed by glutamate dehydrogenase (NAD(P)+): YG5714_0687, YG5714_0997.
  Pyruvate => Acetyl-CoA. Pyruvate + CoA + NAD+ <=> Acetyl-CoA + CO2 + NADH + H+ (R00209, EC 1.2.1.104). Catalysed by dihydrolipoyl dehydrogenase: YG5714_0803, YG5714_1101, YG5714_2924; pyruvate dehydrogenase E2 component (dihydrolipoyllysine-residue acetyltransferase): YG5714_0799.
  2-Oxoglutarate => Succinyl-CoA. 2-Oxoglutarate + CoA + NAD+ <=> Succinyl-CoA + CO2 + NADH + H+ (R08549, EC 1.2.1.105). Catalysed by dihydrolipoyl dehydrogenase: YG5714_0803, YG5714_1101, YG5714_2924.
  alpha-D-Glucose 6-phosphate <=> beta-D-Fructose 6-phosphate (R02740, EC 5.3.1.9). Catalysed by glucose/mannose-6-phosphate isomerase: YG5714_0094.
  L-Serine => Ammonia + Pyruvate. L-Serine <=> Pyruvate + Ammonia (R00220, EC 4.3.1.19). Catalysed by threonine dehydratase: YG5714_1968.
  Formate => CO2. Formate + NAD+ <=> H+ + CO2 + NADH (R00519, EC 1.17.1.9). Catalysed by formate dehydrogenase major subunit: YG5714_1188, YG5714_2625.
  Links beta-D-Glucose and D-Glucono-1,5-lactone. beta-D-Glucose + NAD+ <=> D-Glucono-1,5-lactone + NADH + H+ (R01520, EC 1.1.1.47). Catalysed by glucose 1-dehydrogenase: YG5714_2824.
  Links beta-D-Glucose and D-Glucono-1,5-lactone. beta-D-Glucose + NADP+ <=> D-Glucono-1,5-lactone + NADPH + H+ (R01521, EC 1.1.1.47). Catalysed by glucose 1-dehydrogenase: YG5714_2824.
  D-Glucose + NADP+ <=> D-Glucono-1,5-lactone + NADPH + H+ (R07147, EC 1.1.1.359). Catalysed by aldose 1-dehydrogenase [NAD(P)+]: YG5714_2283, YG5714_2452, YG5714_2497.

[Modules complete in this genome]
  Non-phosphorylative Entner-Doudoroff pathway, gluconate/galactonate => glycerate (M00309)
  Citrate cycle, first carbon oxidation, oxaloacetate => 2-oxoglutarate (M00010)
  Citrate cycle, second carbon oxidation, 2-oxoglutarate => oxaloacetate (M00011)
  Glyoxylate cycle (M00012)
  Glycolysis, core module involving three-carbon compounds (M00002)
  PRPP biosynthesis, ribose-5P => PRPP (M00005)
  Hydroxypropionate-hydroxybutylate cycle (M00375)
  Citrate cycle (TCA cycle, Krebs cycle) (M00009)
  Propanoyl-CoA metabolism, propanoyl-CoA => succinyl-CoA (M00741)
  Glycine cleavage system (M00621)
  Semi-phosphorylative Entner-Doudoroff pathway, gluconate/galactonate => glycerate-3P (M00633)
  Pentose phosphate pathway, archaea, fructose-6P => ribose-5P (M00580)
  CAM (Crassulacean acid metabolism), dark (M00168)
  Pyruvate oxidation, pyruvate => acetyl-CoA (M00307)
